Pantothenate and CoA biosynthesis in Homo sapiens
Subsystem of Generic genome-scale metabolic model of Homo sapiens (saracardoso/Metabolic_Models), a genome-scale metabolic model of Homo sapiens. It holds 19 reactions and 15 genes.

- ATP + pantetheine → ADP + H+ + phosphopantetheine in the mitochondria. HMR_4715 (EC 2.7.1.33, 2.7.1.34), encoded by PANK3 or PANK2 or PANK1 or PANK4. PMID 13163064, 15105273, 15659606.
- ATP + H+ + phosphopantetheine → dephospho-CoA + PPi in the mitochondria. HMR_4734 (EC 2.7.7.3), encoded by COASY. PMID 11923312, 11994049, 13163064, 15893380.
- ATP + dephospho-CoA → ADP + CoA + H+ in the mitochondria. HMR_4058 (EC 2.7.1.24), encoded by COASY. PMID 11923312, 11994049, 13163064, 15893380.
- (R)-4-phosphopantothenoyl-cysteine + ADP + H+ ⇌ ATP + N-pantothenoylcysteine in the mitochondria. HMR_4731 (EC 2.7.1.33), encoded by PANK3 or PANK2 or PANK1 or PANK4. PMID 10625688, 13630913, 15105273, 15659606, 16040613.
- (R)-4-phosphopantothenoyl-cysteine + H+ → CO2 + phosphopantetheine in the mitochondria. HMR_4733 (EC 4.1.1.36), encoded by PPCDC. PMID 11923312, 13630913, 15893380, 4459135, 6061681.
- CoA + H2O → dephospho-CoA + Pi in the lysosome. HMR_7731 (EC 3.1.3.2), encoded by ACP2.
- ATP + dephospho-CoA → ADP + CoA + H+ in the cytosol. HMR_3871 (EC 2.7.1.24), encoded by COASY. PMID 11923312, 11994049, 13163064, 15893380.
- [ACP] + H2O → apo-[ACP] + H+ + phosphopantetheine in the cytosol. HMR_4498 (EC 3.1.4.14), no gene assigned. PMID 220505, 5671058.
- apo-[ACP] + CoA → [ACP] + H+ + PAP in the cytosol. HMR_4500 (EC 2.7.8.-), encoded by AASDHPPT. PMID 12815048, 4561013.
- ATP + H+ + phosphopantetheine ⇌ dephospho-CoA + PPi in the cytosol. HMR_4727 (EC 2.7.7.3), encoded by COASY. PMID 11923312, 11994049, 13163064, 15893380.
- dephospho-CoA + H2O → AMP + 2 H+ + phosphopantetheine in the cytosol. HMR_4732 (EC 3.6.1.9), encoded by ENPP3 or ENPP1. PMID 11579996, 11946484.
- H2O + phosphopantetheine → pantetheine + Pi in the cytosol. HMR_8792, no gene assigned.
- ATP + pantetheine → ADP + H+ + phosphopantetheine in the cytosol. HMR_4714 (EC 2.7.1.33, 2.7.1.34), encoded by PANK3 or PANK2 or PANK1 or PANK4. PMID 13163064, 15105273, 15659606.
- H2O + pantetheine ⇌ cysteamine + pantothenate in the cytosol. HMR_4717 (EC 3.5.1.92), encoded by VNN1 or VNN2. PMID 13163064.
- ATP + pantothenate → ADP + D-4-phosphopantothenate + H+ in the cytosol. HMR_4718 (EC 2.7.1.33), encoded by PANK3 or PANK2 or PANK1 or PANK4. PMID 10625688, 11923312, 13630913, 15105273, 15659606, 15893380, 16040613, 17242360, 2995137, 2999132, 4337331, 7084227.
- CTP + cysteine + D-4-phosphopantothenate → (R)-4-phosphopantothenoyl-cysteine + CMP + H+ + PPi in the cytosol. HMR_4723 (EC 6.3.2.5), encoded by PPCS. PMID 11923312, 12906824, 15893380.
- (R)-4-phosphopantothenoyl-cysteine + H+ → CO2 + phosphopantetheine in the cytosol. HMR_4725 (EC 4.1.1.36), encoded by PPCDC. PMID 11923312, 13630913, 15893380, 4459135, 6061681.
- (R)-4-phosphopantothenoyl-cysteine + ADP + H+ ⇌ ATP + N-pantothenoylcysteine in the cytosol. HMR_4730 (EC 2.7.1.33), encoded by PANK3 or PANK2 or PANK1 or PANK4. PMID 10625688, 13630913, 15105273, 15659606, 16040613.
- H+ + N-pantothenoylcysteine → CO2 + pantetheine in the cytosol. HMR_4716 (EC 4.1.1.30), encoded by GCDH or SYCE2. PMID 13163064.

Genes: COASY, AASDHPPT, PANK3, PANK2, PANK1, PANK4, GCDH, SYCE2, VNN1, VNN2, PPCS, PPCDC, ENPP3, ENPP1, ACP2